One subsystem of iANig1029 (ZenglerLab/AspergillusGEM), a genome-scale metabolic model of an organism or community that the file does not name: 227 reactions and 95 genes (part 2 of 2).

- H+ [_e] + Phosphate [_e] <-> H+ [_c] + Phosphate [_c]. Phosphate reversible transport via symport, encoded by ANiger1015_5399.
- H+ [_e] + (R)-Pantothenate [_e] <-> H+ [_c] + (R)-Pantothenate [_c]. Pantothenate reversible transport via proton symport, encoded by ANiger1015_6779 or ANiger1015_1421.
- H+ [_e] + L-Proline [_e] <-> H+ [_c] + L-Proline [_c]. L proline reversible transport via proton symport, encoded by ANiger1015_8435 or ANiger1015_1268 or ANiger1015_1484 or ANiger1015_3822 or ANiger1015_8435 or ANiger1015_7960 or ANiger1015_8435 or ANiger1015_8435 or ANiger1015_3354 or ANiger1015_1268 or ANiger1015_3354 or ANiger1015_7446 or ANiger1015_7446 or ANiger1015_8435.
- H+ [_e] + Riboflavin [_e] -> H+ [_c] + Riboflavin [_c]. Riboflavin transport in via proton symport, no gene assigned.
- H+ [_e] + D-Ribose [_e] -> H+ [_c] + D-Ribose [_c]. Ribose transport in via proton symporter, no gene assigned.
- D-Sorbitol [_e] <-> D-Sorbitol [_c]. D sorbitol transport via passive diffusion, no gene assigned.
- L Sorbitol [_e] <-> L Sorbitol [_c]. L sorbitol transport via passive diffusion, no gene assigned.
- H+ [_e] + L-Serine [_e] <-> H+ [_c] + L-Serine [_c]. L serine reversible transport via proton symport, encoded by ANiger1015_8435 or ANiger1015_1268 or ANiger1015_1484 or ANiger1015_3822 or ANiger1015_8435 or ANiger1015_7960 or ANiger1015_8435 or ANiger1015_8435 or ANiger1015_3354 or ANiger1015_1268 or ANiger1015_3354 or ANiger1015_7446 or ANiger1015_7446 or ANiger1015_8435.
- Sulfite [_c] -> Sulfite [_e]. Sulfite transport  efflux  cytosol to extracellular, encoded by ANiger1015_3143.
- H+ [_c] + Spermine [_e] -> Spermine [_c] + H+ [_e]. Spermine transport via proton antiport irreversible, encoded by ANiger1015_11811 or ANiger1015_285 or ANiger1015_11811 or ANiger1015_990.
- L Sorbose [_e] <-> L Sorbose [_c]. L sorbose reversible transport, no gene assigned.
- H+ [_e] + Succinate [_e] <-> H+ [_c] + Succinate [_c]. Succinate transport via proton symport, no gene assigned.
- H+ [_e] + Sucrose [_e] -> H+ [_c] + Sucrose [_c]. Sucrose transport in via proton symport, no gene assigned.
- Taurine [_c] <-> Taurine [_e]. Taurine transport, no gene assigned.
- H+ [_e] + Thymidine [_e] -> H+ [_c] + Thymidine [_c]. Thymidine transport in via proton symport, no gene assigned.
- H+ [_e] + Thiamin [_e] -> H+ [_c] + Thiamin [_c]. Thiamine transport in via proton symport, no gene assigned.
- H+ [_e] + L-Threonine [_e] <-> H+ [_c] + L-Threonine [_c]. L threonine reversible transport via proton symport, encoded by ANiger1015_8435 or ANiger1015_1268 or ANiger1015_1484 or ANiger1015_3822 or ANiger1015_8435 or ANiger1015_7960 or ANiger1015_8435 or ANiger1015_8435 or ANiger1015_3354 or ANiger1015_1268 or ANiger1015_3354 or ANiger1015_7446 or ANiger1015_7446 or ANiger1015_8435.
- Thymine [_c] + H+ [_e] <-> H+ [_c] + Thymine [_e]. Thymine reversible transport via proton antiport, no gene assigned.
- H+ [_e] + Trehalose [_e] -> H+ [_c] + Trehalose [_c]. Trehalose transport in via proton symporter, no gene assigned.
- H+ [_e] + L-Tryptophan [_e] <-> H+ [_c] + L-Tryptophan [_c]. L tryptophan reversible transport via proton symport, encoded by ANiger1015_8435 or ANiger1015_1268 or ANiger1015_1484 or ANiger1015_3822 or ANiger1015_8435 or ANiger1015_7960 or ANiger1015_8435 or ANiger1015_8435 or ANiger1015_3354 or ANiger1015_1268 or ANiger1015_3354 or ANiger1015_7446 or ANiger1015_7446 or ANiger1015_8435.
- Tetradecanoate (n-C14:0) [_e] <-> Tetradecanoate (n-C14:0) [_c]. Fatty acid transport, no gene assigned.
- H+ [_e] + L-Tyrosine [_e] <-> H+ [_c] + L-Tyrosine [_c]. L tyrosine reversible transport via proton symport, encoded by ANiger1015_8435 or ANiger1015_1268 or ANiger1015_1484 or ANiger1015_3822 or ANiger1015_8435 or ANiger1015_7960 or ANiger1015_8435 or ANiger1015_8435 or ANiger1015_3354 or ANiger1015_1268 or ANiger1015_3354 or ANiger1015_7446 or ANiger1015_7446 or ANiger1015_8435.
- H+ [_e] + Uracil [_e] -> H+ [_c] + Uracil [_c]. Uracil transport in via proton symport, encoded by ANiger1015_11256 or ANiger1015_8269.
- 2 H+ [_e] + Urea [_e] <-> 2 H+ [_c] + Urea [_c]. Urea reversible transport via proton symport  2 H, encoded by ANiger1015_1894 or ANiger1015_10289 or ANiger1015_3457.
- H+ [_e] + Uridine [_e] -> H+ [_c] + Uridine [_c]. Uridine transport in via proton symport, encoded by ANiger1015_11256 or ANiger1015_8269.
- H+ [_e] + L-Valine [_e] <-> H+ [_c] + L-Valine [_c]. L valine reversible transport via proton symport, encoded by ANiger1015_8435 or ANiger1015_1268 or ANiger1015_1484 or ANiger1015_3822 or ANiger1015_8435 or ANiger1015_7960 or ANiger1015_8435 or ANiger1015_8435 or ANiger1015_3354 or ANiger1015_1268 or ANiger1015_3354 or ANiger1015_7446 or ANiger1015_7446 or ANiger1015_8435.
- Xanthine [_e] <-> Xanthine [_c]. Xanthine reversible transport, no gene assigned.
- H+ [_e] + Xanthosine [_e] -> H+ [_c] + Xanthosine [_c]. Xanthosine transport in via proton symport, no gene assigned.
- Xylitol [_e] <-> Xylitol [_c]. Xylitol transport via passive diffusion, no gene assigned.
- D-Xylose [_e] <-> D-Xylose [_c]. D xylose reversible transport, no gene assigned.
- Zymosterol [_e] <-> Zymosterol [_c]. Zymosterol reversible transport, encoded by ANiger1015_1442 or ANiger1015_2876 or ANiger1015_11854.
- 5-Fluorouracil [_e] <-> 5-Fluorouracil [_c]. nucleobase transport, fluorouracil (extracellular), encoded by ANiger1015_4713 or ANiger1015_4713.
- 6-Mercaptopurine [_e] <-> 6-Mercaptopurine [_c]. nucleobase transport, 6-mercaptopurine (extracellular), encoded by ANiger1015_4713 or ANiger1015_4713.
- H+ [_e] + glc-A [_e] <-> H+ [_c] + alpha-D-glucose [_c]. The glucose/fructose:H+ symporter, STP13, encoded by ANiger1015_8435 or ANiger1015_1268 or ANiger1015_1484 or ANiger1015_3822 or ANiger1015_8435 or ANiger1015_7960 or ANiger1015_8435 or ANiger1015_8435 or ANiger1015_3354 or ANiger1015_1268 or ANiger1015_3354 or ANiger1015_7446 or ANiger1015_7446 or ANiger1015_8435.
- Nitrite [_e] <-> Nitrite [_c]. nitrite transport, extracellular, no gene assigned.
- Nitrate [_e] <-> Nitrate [_c]. nitrate transport, extracellular, no gene assigned.
- ATP [_c] + H2O [_c] + 1-Phosphatidyl-D-myo-inositol (1-(11Z)-octadecenoyl,2-hexadecanoyl, 18:1(11Z)/16:0) [_c] -> ADP [_c] + H+ [_c] + Phosphate [_c] + 1-Phosphatidyl-D-myo-inositol (1-(11Z)-octadecenoyl,2-hexadecanoyl, 18:1(11Z)/16:0) [_e]. Aminophospholipid translocase (pail18111Z160), extracellular, encoded by ANiger1015_8938 or ANiger1015_3373 or ANiger1015_3719.
- ATP [_c] + H2O [_c] + 1-Phosphatidyl-D-myo-inositol (1-(9Z)-octadecenoyl,2-hexadecanoyl, 18:1(9Z)/16:0) [_c] -> ADP [_c] + H+ [_c] + Phosphate [_c] + 1-Phosphatidyl-D-myo-inositol (1-(9Z)-octadecenoyl,2-hexadecanoyl, 18:1(9Z)/16:0) [_e]. Aminophospholipid translocase (pail1819Z160), extracellular, encoded by ANiger1015_8938 or ANiger1015_3373 or ANiger1015_3719.
- ATP [_c] + H2O [_c] + phosphatidylethanolamine (18:0/18:1(9Z)) [_c] -> ADP [_c] + H+ [_c] + Phosphate [_c] + phosphatidylethanolamine (18:0/18:1(9Z)) [_e]. Aminophospholipid translocase (pe1801819Z), extracellular, encoded by ANiger1015_8938 or ANiger1015_3373 or ANiger1015_3719.
- ATP [_c] + H2O [_c] + phosphatidylethanolamine (18:0/18:2(9Z,12Z)) [_c] -> ADP [_c] + H+ [_c] + Phosphate [_c] + phosphatidylethanolamine (18:0/18:2(9Z,12Z)) [_e]. Aminophospholipid translocase (pe1801829Z12Z), extracellular, encoded by ANiger1015_8938 or ANiger1015_3373 or ANiger1015_3719.
- ATP [_c] + H2O [_c] + phosphatidylethanolamine (18:0/18:3(5Z,9Z,12Z)) [_c] -> ADP [_c] + H+ [_c] + Phosphate [_c] + phosphatidylethanolamine (18:0/18:3(5Z,9Z,12Z)) [_e]. Aminophospholipid translocase (pe1801835Z9Z12Z), extracellular, encoded by ANiger1015_8938 or ANiger1015_3373 or ANiger1015_3719.
- ATP [_c] + H2O [_c] + phosphatidylethanolamine (18:0/18:4(5Z,9Z,12Z,15Z)) [_c] -> ADP [_c] + H+ [_c] + Phosphate [_c] + phosphatidylethanolamine (18:0/18:4(5Z,9Z,12Z,15Z)) [_e]. Aminophospholipid translocase (pe1801845Z9Z12Z15Z), extracellular, encoded by ANiger1015_8938 or ANiger1015_3373 or ANiger1015_3719.
- ATP [_c] + H2O [_c] + phosphatidylethanolamine (18:1(11Z)/18:1(9Z)) [_c] -> ADP [_c] + H+ [_c] + Phosphate [_c] + phosphatidylethanolamine (18:1(11Z)/18:1(9Z)) [_e]. Aminophospholipid translocase (pe18111Z1819Z), extracellular, encoded by ANiger1015_8938 or ANiger1015_3373 or ANiger1015_3719.
- ATP [_c] + H2O [_c] + phosphatidylethanolamine (18:1(11Z)/18:2(9Z,12Z)) [_c] -> ADP [_c] + H+ [_c] + Phosphate [_c] + phosphatidylethanolamine (18:1(11Z)/18:2(9Z,12Z)) [_e]. Aminophospholipid translocase (pe18111Z1829Z12Z), extracellular, encoded by ANiger1015_8938 or ANiger1015_3373 or ANiger1015_3719.
- ATP [_c] + H2O [_c] + phosphatidylethanolamine (18:1(11Z)/18:3(5Z,9Z,12Z)) [_c] -> ADP [_c] + H+ [_c] + Phosphate [_c] + phosphatidylethanolamine (18:1(11Z)/18:3(5Z,9Z,12Z)) [_e]. Aminophospholipid translocase (pe18111Z1835Z9Z12Z), extracellular, encoded by ANiger1015_8938 or ANiger1015_3373 or ANiger1015_3719.
- ATP [_c] + H2O [_c] + phosphatidylethanolamine (18:1(11Z)/18:4(5Z,9Z,12Z,15Z)) [_c] -> ADP [_c] + H+ [_c] + Phosphate [_c] + phosphatidylethanolamine (18:1(11Z)/18:4(5Z,9Z,12Z,15Z)) [_e]. Aminophospholipid translocase (pe18111Z1845Z9Z12Z15Z), extracellular, encoded by ANiger1015_8938 or ANiger1015_3373 or ANiger1015_3719.
- ATP [_c] + H2O [_c] + phosphatidylethanolamine (18:1(9Z)/18:1(9Z)) [_c] -> ADP [_c] + H+ [_c] + Phosphate [_c] + phosphatidylethanolamine (18:1(9Z)/18:1(9Z)) [_e]. Aminophospholipid translocase (pe1819Z1819Z), extracellular, encoded by ANiger1015_8938 or ANiger1015_3373 or ANiger1015_3719.
- ATP [_c] + H2O [_c] + phosphatidylethanolamine (18:1(9Z)/18:2(9Z,12Z)) [_c] -> ADP [_c] + H+ [_c] + Phosphate [_c] + phosphatidylethanolamine (18:1(9Z)/18:2(9Z,12Z)) [_e]. Aminophospholipid translocase (pe1819Z1829Z12Z), extracellular, encoded by ANiger1015_8938 or ANiger1015_3373 or ANiger1015_3719.
- ATP [_c] + H2O [_c] + phosphatidylethanolamine (18:1(9Z)/18:3(5Z,9Z,12Z)) [_c] -> ADP [_c] + H+ [_c] + Phosphate [_c] + phosphatidylethanolamine (18:1(9Z)/18:3(5Z,9Z,12Z)) [_e]. Aminophospholipid translocase (pe1819Z1835Z9Z12Z), extracellular, encoded by ANiger1015_8938 or ANiger1015_3373 or ANiger1015_3719.
- ATP [_c] + H2O [_c] + phosphatidylethanolamine (18:1(9Z)/18:4(5Z,9Z,12Z,15Z)) [_c] -> ADP [_c] + H+ [_c] + Phosphate [_c] + phosphatidylethanolamine (18:1(9Z)/18:4(5Z,9Z,12Z,15Z)) [_e]. Aminophospholipid translocase (pe1819Z1845Z9Z12Z15Z), extracellular, encoded by ANiger1015_8938 or ANiger1015_3373 or ANiger1015_3719.
- ATP [_c] + H2O [_c] + phosphatidylethanolamine (18:2(9Z,12Z)/18:3(5Z,9Z,12Z)) [_c] -> ADP [_c] + H+ [_c] + Phosphate [_c] + phosphatidylethanolamine (18:2(9Z,12Z)/18:3(5Z,9Z,12Z)) [_e]. Aminophospholipid translocase (pe1829Z12Z1835Z9Z12Z), extracellular, encoded by ANiger1015_8938 or ANiger1015_3373 or ANiger1015_3719.
- ATP [_c] + H2O [_c] + Phosphatidylglycerol (1-(11Z)-octadecenoyl,2-hexadecanoyl, 18:1(11Z)/16:0) [_c] -> ADP [_c] + H+ [_c] + Phosphate [_c] + Phosphatidylglycerol (1-(11Z)-octadecenoyl,2-hexadecanoyl, 18:1(11Z)/16:0) [_e]. Aminophospholipid translocase (pg18111Z160), extracellular, encoded by ANiger1015_8938 or ANiger1015_3373 or ANiger1015_3719.
- ATP [_c] + H2O [_c] + Phosphatidylglycerol (1-(9Z)-octadecenoyl,2-hexadecanoyl, 18:1(9Z)/16:0) [_c] -> ADP [_c] + H+ [_c] + Phosphate [_c] + Phosphatidylglycerol (1-(9Z)-octadecenoyl,2-hexadecanoyl, 18:1(9Z)/16:0) [_e]. Aminophospholipid translocase (pg1819Z160), extracellular, encoded by ANiger1015_8938 or ANiger1015_3373 or ANiger1015_3719.
- ATP [_c] + H2O [_c] + Phosphatidylglycerophosphate (1-(11Z)-octadecenoyl,2-hexadecanoyl, 18:1(11Z)/16:0) [_c] -> ADP [_c] + H+ [_c] + Phosphate [_c] + Phosphatidylglycerophosphate (1-(11Z)-octadecenoyl,2-hexadecanoyl, 18:1(11Z)/16:0) [_e]. Aminophospholipid translocase (pgp18111Z160), extracellular, encoded by ANiger1015_8938 or ANiger1015_3373 or ANiger1015_3719.
- ATP [_c] + H2O [_c] + Phosphatidylglycerophosphate (1-(9Z)-octadecenoyl,2-hexadecanoyl, 18:1(9Z)/16:0) [_c] -> ADP [_c] + H+ [_c] + Phosphate [_c] + Phosphatidylglycerophosphate (1-(9Z)-octadecenoyl,2-hexadecanoyl, 18:1(9Z)/16:0) [_e]. Aminophospholipid translocase (pgp1819Z160), extracellular, encoded by ANiger1015_8938 or ANiger1015_3373 or ANiger1015_3719.
- H+ [_e] + Sulfate [_e] <-> H+ [_c] + Sulfate [_c]. sulfate transport, extracellular, encoded by ANiger1015_6183.
- Tegafur [_e] <-> Tegafur [_c]. nucleobase transport, tegafur (extracellular), encoded by ANiger1015_4713 or ANiger1015_4713.
- Thioguanine [_e] <-> Thioguanine [_c]. nucleobase transport, thioguanine (extracellular), encoded by ANiger1015_4713 or ANiger1015_4713.
- H+ [_e] + Urate [_e] <-> H+ [_c] + Urate [_c]. Urate permease, encoded by ANiger1015_4713.
- N-Acetyl-D-glucosamine [_e] <-> N-Acetyl-D-glucosamine [_c]. N-Acetyl-D-glucosamine transport (extracellular to cytoplasm), no gene assigned.
- H+ [_e] + D-Alanine [_e] <-> H+ [_c] + D-Alanine [_c]. D-alanine transport via proton symport, no gene assigned.
- Galactitol [_e] <-> Galactitol [_c]. Transport of Galactitol, no gene assigned.
- L-Fucose [_e] <-> L-Fucose [_c]. Transport of L-Fucose, no gene assigned.
- D-Gluconate [_e] <-> D-Gluconate [_c]. Transport of D-Gluconate, no gene assigned.
- Glycerol 3-phosphate [_e] <-> Glycerol 3-phosphate [_c]. Transport of Glycerol 3-phosphate, no gene assigned.
- D-Mannitol [_e] <-> D-Mannitol [_c]. Transport of D-Mannitol, no gene assigned.
- D-Glucose 6-phosphate [_e] <-> D-Glucose 6-phosphate [_c]. Transport of D-Glucose 6-phosphate, no gene assigned.
- L-Rhamnose [_e] <-> L-Rhamnose [_c]. Transport of L-Rhamnose, no gene assigned.
- 2-Oxobutanoate [_e] <-> 2-Oxobutanoate [_c]. Transport of 2-Oxobutanoate, no gene assigned.
- D-Glucose 1-phosphate [_e] <-> D-Glucose 1-phosphate [_c]. Transport of D-Glucose 1-phosphate, no gene assigned.
- D-Fructose 6-phosphate [_e] <-> D-Fructose 6-phosphate [_c]. Transport of D-Fructose 6-phosphate, no gene assigned.
- Ribitol [_e] <-> Ribitol [_c]. Transport of Ribitol, no gene assigned.
- Maltotriose [_e] <-> Maltotriose [_c]. Transport of Maltotriose, no gene assigned.
- Cellobiose [_e] <-> Cellobiose [_c]. Transport of Cellobiose, no gene assigned.
- Glycolate [_e] <-> Glycolate [_c]. Transport of Glycolate, no gene assigned.
- N-Acetyl-D-mannosamine [_e] <-> N-Acetyl-D-mannosamine [_c]. Transport of N-Acetyl-D-mannosamine, no gene assigned.
- D-Malate [_e] <-> D-Malate [_x]. Transport of D-Malate, no gene assigned.
- Glycogen [_e] <-> Glycogen [_c]. Transport of Glycogen, no gene assigned.
- D-Galacturonate [_e] <-> D-Galacturonate [_c]. Transport of D-Galacturonate, no gene assigned.
- N-Acetyl-D-galactosamine [_e] <-> N-Acetyl-D-galactosamine [_c]. Transport of N-Acetyl-D-galactosamine, no gene assigned.
- D-Arabitol [_e] <-> D-Arabitol [_c]. Transport of D-Arabitol, no gene assigned.
- Deoxyribose [_e] <-> Deoxyribose [_c]. Transport of Deoxyribose, no gene assigned.
- Palatinose (pala_e) <-> Palatinose (pala_c) in the _e. Transport of Palatinose, no gene assigned.
- Raffinose [_e] <-> Raffinose [_c]. Transport of Raffinose, no gene assigned.
- Stachyose [_e] <-> Stachyose [_c]. Transport of Stachyose, no gene assigned.
- D-Tagatose [_e] <-> D-Tagatose [_c]. Transport of D-Tagatose, no gene assigned.
- Oxalate [_e] <-> 5-Aminopentanoate [_c]. Transport of Oxalate, no gene assigned.
- D-tartrate [_e] <-> D-tartrate [_c]. Transport of D-tartrate, no gene assigned.
- L-tartrate [_e] <-> L-tartrate [_c]. Transport of L-tartrate, no gene assigned.
- Acetamide [_e] <-> Acetamide [_c]. Transport of Acetamide, no gene assigned.
- N-Acetyl-L-glutamate (acglu_e) <-> N-Acetyl-L-glutamate (acglu_c) in the _c. Transport of N-Acetyl-L-glutamate, no gene assigned.
- L-Homoserine [_e] <-> L-Homoserine [_c]. Transport of L-Homoserine, no gene assigned.
- Dihydroxyacetone [_e] <-> Dihydroxyacetone [_c]. Transport of Dihydroxyacetone, no gene assigned.
- D-Glucuronate [_x] <-> D-Glucuronate [_c]. Transport of D-Glucuronate, no gene assigned.
- Tyramine (tym_e) <-> Tyramine (tym_c) in the _x. Transport of Tyramine, no gene assigned.
- H+ [_e] + D-aspartate [_x] -> H+ [_c] + D-aspartate [_x]. D glutamate transport in via proton symport, no gene assigned.
- Sodium [_e] + D-aspartate [_x] -> L-Citrulline [_c] + Sodium [_c]. L-Citrulline Na coupled transport, no gene assigned.
- H+ [_c] + Methylamine [_x] <-> H+ [_e] + Methylamine [_c]. Transport via Proton Antiport (Ammonium Transporter Rh Type C Or Type B) into Extracellular Space, no gene assigned.
- Quinate (quin_e) <-> Quinate (quin_c) in the _x. Quinate transport, no gene assigned.
- Alloxan (CE0074_c) <-> Alloxan (CE0074_e) in the _x. HMR 9639, no gene assigned.
- Formamide (frmd_e) <-> Formamide (frmd_c) in the _x. Formamide transport, no gene assigned.
- D-Galactonate (galctn__D_e) <-> D-Galactonate (galctn__D_c) in the _x. D-Galactonate transport cytosol, no gene assigned.
- Formate [_e] <-> Formate [_c]. Formate transport via diffusion, no gene assigned.
- Formate [_c] + H+ [_c] -> Formate [_e] + H+ [_e]. formate transport out via proton symport, encoded by ANiger1015_3779.
- L-Glutamine [_e] + H+ [_e] <-> L-Glutamine [_c] + H+ [_c]. L glutamine reversible transport via proton symport, encoded by ANiger1015_8435 or ANiger1015_1268 or ANiger1015_1484 or ANiger1015_3822 or ANiger1015_8435 or ANiger1015_7960 or ANiger1015_8435 or ANiger1015_8435 or ANiger1015_3354 or ANiger1015_1268 or ANiger1015_3354 or ANiger1015_7446 or ANiger1015_7446 or ANiger1015_8435.
- L-Glutamine [_c] + D-Serine [_x] <-> L-Glutamine [_e] + D-Serine [_x]. D-Serine/Glutamine reversible exchange, encoded by ANIGER1015_1783.
- Glycerol [_c] <-> Glycerol [_e]. Glycerol transport via channel, encoded by ANiger1015_6473 or ANiger1015_6993.
- Glycerol [_e] + H+ [_e] -> Glycerol [_c] + H+ [_c]. Glycerol transport via symport, encoded by ANiger1015_9603.
- H+ [_e] + Potassium [_e] <-> H+ [_c] + Potassium [_c]. Potassium reversible transport  via proton symport, no gene assigned.
- Potassium [_c] + H+ [_e] + 3 Sodium [_e] + D-aspartate [_x] -> H+ [_c] + 3 Sodium [_c] + Potassium [_e] + D-aspartate [_x]. D-aspartate transport via Na, H symport and K antiport, no gene assigned.
- H+ [_c] + Putrescine [_e] -> Putrescine [_c] + H+ [_e]. Putrescine transport in via proton antiport  irreversible, encoded by ANiger1015_11811 or ANiger1015_285 or ANiger1015_11811 or ANiger1015_990.
- Putrescine [_c] -> Putrescine [_e]. Putrescine excretion  cytosol to extracellular, encoded by ANiger1015_7420.
- Pyruvate [_c] -> Pyruvate [_e]. Pyruvate exchange  diffusion, no gene assigned.
- H+ [_e] + Pyruvate [_e] -> H+ [_c] + Pyruvate [_c]. Pyruvate transport in via proton symport, encoded by ANiger1015_7605 or ANiger1015_4748.
- H+ [_c] + Spermidine [_e] -> Spermidine [_c] + H+ [_e]. Spermidine transport in via proton antiport, encoded by ANiger1015_11811 or ANiger1015_285 or ANiger1015_11811 or ANiger1015_990.
- Spermidine [_c] -> Spermidine [_e]. Spermidine excretion  cytosol to extracellular, encoded by ANiger1015_7420.

Subsystem: Transport Extracellular